Pathway: Biosynthesis of cofactors - Myxococcus sp. MxC21-1
KEGG pathway myx01240
Organism: Myxococcus sp. MxC21-1 (Prokaryotes > Bacteria > Myxococcota > Myxococcus)
The steps and any description are KEGG's general ones. This genome's genes are matched to them by orthology.
Class: Pathway map

## Pyrimidine ribonucleotide biosynthesis, UMP => UDP/UTP,CDP/CTP (module M00052, complete in this genome)
(1) UMP <=> UDP. ATP + UMP <=> ADP + UDP (R00158, EC 2.7.4.22). Catalysed by uridylate kinase: pyrH (QEG98_29380).
(2) UDP <=> UTP. ATP + UDP <=> ADP + UTP (R00156, EC 2.7.4.6). Catalysed by nucleoside-diphosphate kinase: ndk (QEG98_18995).
(3) UTP => CTP. ATP + UTP + Ammonia <=> ADP + Orthophosphate + CTP (R00571, EC 6.3.4.2). Catalysed by CTP synthase: QEG98_06305. Alternatively: ATP + UTP + L-Glutamine + H2O <=> ADP + Orthophosphate + CTP + L-Glutamate (R00573, EC 6.3.4.2). Catalysed by CTP synthase: QEG98_06305.
(4) CTP <=> CDP. ATP + CDP <=> ADP + CTP (R00570, EC 2.7.4.6). Catalysed by nucleoside-diphosphate kinase: ndk.

## Adenine ribonucleotide biosynthesis, IMP => ADP,ATP (module M00049, complete in this genome)
(1) IMP => N6-(1,2-Dicarboxyethyl)-AMP. GTP + IMP + L-Aspartate <=> GDP + Orthophosphate + N6-(1,2-Dicarboxyethyl)-AMP (R01135, EC 6.3.4.4). Catalysed by adenylosuccinate synthase: QEG98_13875.
(2) N6-(1,2-Dicarboxyethyl)-AMP => AMP. N6-(1,2-Dicarboxyethyl)-AMP <=> Fumarate + AMP (R01083, EC 4.3.2.2). Catalysed by adenylosuccinate lyase: purB (QEG98_11150).
(3) AMP => ADP. ATP + AMP <=> 2 ADP (R00127, EC 2.7.4.3). Catalysed by adenylate kinase: QEG98_17805.
(4) ADP => ATP. ATP + NDP <=> ADP + Nucleoside triphosphate (R00331, EC 2.7.4.6). Catalysed by nucleoside-diphosphate kinase: ndk.

## Lipoic acid biosynthesis, plants and bacteria, octanoyl-ACP => dihydrolipoyl-E2/H (module M00881, complete in this genome)
(1) Octanoyl-[acp] => [Lipoyl-carrier protein E2]-N6-octanoyl-L-lysine. Octanoyl-[acp] + Lipoyl-carrier protein E2 <=> [Lipoyl-carrier protein E2]-N6-octanoyl-L-lysine + Acyl-carrier protein (R12427, EC 2.3.1.181). Catalysed by lipoyl(octanoyl) transferase: lipB (QEG98_22510).
(2) [Lipoyl-carrier protein E2]-N6-octanoyl-L-lysine => Enzyme N6-(dihydrolipoyl)lysine. [Lipoyl-carrier protein E2]-N6-octanoyl-L-lysine + [Fe-S] cluster scaffold protein carrying a [4Fe-4S]2+ cluster + 2 S-Adenosyl-L-methionine + 2 Reduced [2Fe-2S] ferredoxin + 8 H+ <=> Enzyme N6-(dihydrolipoyl)lysine + [Fe-S] cluster scaffold protein + 2 Hydrogen sulfide + 4 Fe2+ + 2 L-Methionine + 2 5'-Deoxyadenosine + 2 Oxidized [2Fe-2S] ferredoxin (R12423, EC 2.8.1.8). Catalysed by lipoyl synthase: lipA (QEG98_22525).
(3) From the substrate of step 1: Octanoyl-[acp] => [Glycine cleavage system H]-N6-octanoyl-L-lysine. Octanoyl-[acp] + Glycine cleavage system H <=> [Glycine cleavage system H]-N6-octanoyl-L-lysine + Acyl-carrier protein (R12428, EC 2.3.1.181). Catalysed by lipoyl(octanoyl) transferase: lipB.
(4) [Glycine cleavage system H]-N6-octanoyl-L-lysine => Dihydrolipoylprotein. [Glycine cleavage system H]-N6-octanoyl-L-lysine + [Fe-S] cluster scaffold protein carrying a [4Fe-4S]2+ cluster + 2 S-Adenosyl-L-methionine + 2 Reduced [2Fe-2S] ferredoxin + 8 H+ <=> Dihydrolipoylprotein + [Fe-S] cluster scaffold protein + 2 Hydrogen sulfide + 4 Fe2+ + 2 L-Methionine + 2 5'-Deoxyadenosine + 2 Oxidized [2Fe-2S] ferredoxin (R12424, EC 2.8.1.8). Catalysed by lipoyl synthase: lipA.

## Riboflavin biosynthesis, plants and bacteria, GTP => riboflavin/FMN/FAD (module M00125, partly present)
(1) GTP => 2,5-Diamino-6-(5-phospho-D-ribosylamino)pyrimidin-4(3H)-one. GTP + 4 H2O <=> Formate + 2,5-Diamino-6-(5-phospho-D-ribosylamino)pyrimidin-4(3H)-one + 2 Orthophosphate (R00425, EC 3.5.4.25). Catalysed by GTP cyclohydrolase II: ribA (QEG98_22500); 3,4-dihydroxy 2-butanone 4-phosphate synthase / GTP cyclohydrolase II: ribB (QEG98_18265).
(2) 2,5-Diamino-6-(5-phospho-D-ribosylamino)pyrimidin-4(3H)-one => 5-Amino-6-(5'-phosphoribosylamino)uracil. Reaction R03459. No gene is listed for this step.
(3) 5-Amino-6-(5'-phosphoribosylamino)uracil => 5-Amino-6-(5'-phospho-D-ribitylamino)uracil. Reaction R03458. No gene is listed for this step.
(4) 5-Amino-6-(5'-phospho-D-ribitylamino)uracil => 5-Amino-6-(1-D-ribitylamino)uracil. Reaction R07280. No gene is listed for this step.
(5) New starting compound: D-Ribulose 5-phosphate => L-3,4-Dihydroxybutan-2-one 4-phosphate. D-Ribulose 5-phosphate <=> L-3,4-Dihydroxybutan-2-one 4-phosphate + Formate (R07281, EC 4.1.99.12). Catalysed by 3,4-dihydroxy 2-butanone 4-phosphate synthase / GTP cyclohydrolase II: ribB.
(6) 5-Amino-6-(1-D-ribitylamino)uracil + L-3,4-Dihydroxybutan-2-one 4-phosphate => 6,7-Dimethyl-8-(D-ribityl)lumazine. 5-Amino-6-(1-D-ribitylamino)uracil + L-3,4-Dihydroxybutan-2-one 4-phosphate <=> 6,7-Dimethyl-8-(D-ribityl)lumazine + 2 H2O + Orthophosphate (R04457, EC 2.5.1.78). Catalysed by 6,7-dimethyl-8-ribityllumazine synthase: ribH (QEG98_25715).
(7) 6,7-Dimethyl-8-(D-ribityl)lumazine => Riboflavin. 2 6,7-Dimethyl-8-(D-ribityl)lumazine <=> Riboflavin + 5-Amino-6-(1-D-ribitylamino)uracil (R00066, EC 2.5.1.9). Catalysed by riboflavin synthase: QEG98_25720.
(8) Riboflavin => FMN. ATP + Riboflavin <=> ADP + FMN (R00549, EC 2.7.1.26). Catalysed by riboflavin kinase / FMN adenylyltransferase: QEG98_31790.
(9) FMN => FAD. ATP + FMN <=> Diphosphate + FAD (R00161, EC 2.7.7.2). Catalysed by riboflavin kinase / FMN adenylyltransferase: QEG98_31790.

## De novo pyrimidine biosynthesis, glutamine (+ PRPP) => UMP (module M00051, partly present)
(1) L-Glutamine => Carbamoyl phosphate. 2 ATP + L-Glutamine + HCO3- + H2O <=> 2 ADP + Orthophosphate + L-Glutamate + Carbamoyl phosphate (R00575, EC 6.3.5.5). Catalysed by carbamoyl-phosphate synthase large subunit: carB (QEG98_18155).
(2) Carbamoyl phosphate => N-Carbamoyl-L-aspartate. Carbamoyl phosphate + L-Aspartate <=> Orthophosphate + N-Carbamoyl-L-aspartate (R01397, EC 2.1.3.2). Catalysed by aspartate carbamoyltransferase catalytic subunit: QEG98_18815.
(3) N-Carbamoyl-L-aspartate => (S)-Dihydroorotate. (S)-Dihydroorotate + H2O <=> N-Carbamoyl-L-aspartate (R01993, EC 3.5.2.3). Catalysed by dihydroorotase: QEG98_18820.
(4) (S)-Dihydroorotate => Orotate. (S)-Dihydroorotate + Quinone <=> Orotate + Hydroquinone (R01868, EC 1.3.5.2). Catalysed by dihydroorotate dehydrogenase: QEG98_16215.
(5) Orotate + 5-Phospho-alpha-D-ribose 1-diphosphate => Orotidine 5'-phosphate. Orotidine 5'-phosphate + Diphosphate <=> Orotate + 5-Phospho-alpha-D-ribose 1-diphosphate (R01870, EC 2.4.2.10). Catalysed by orotate phosphoribosyltransferase: pyrE (QEG98_25025).
(6) Orotidine 5'-phosphate => UMP. Orotidine 5'-phosphate <=> UMP + CO2 (R00965, EC 4.1.1.23). Catalysed by orotidine-5'-phosphate decarboxylase: pyrF (QEG98_32485).

## NAD biosynthesis, aspartate => quinolinate => NAD (module M00115, partly present)
(1) L-Aspartate => Iminoaspartate. L-Aspartate + Oxygen <=> Iminoaspartate + Hydrogen peroxide (R00481, EC 1.4.3.16). Catalysed by L-aspartate oxidase: nadB (QEG98_25005). Alternatively: L-Aspartate + NAD+ <=> Iminoaspartate + NADH + H+ (R07410, EC 1.4.1.21). Catalysed by aspartate dehydrogenase: QEG98_21620. Alternatively: L-Aspartate + NADP+ <=> Iminoaspartate + NADPH + H+ (R07407, EC 1.4.1.21). Catalysed by aspartate dehydrogenase: QEG98_21620.
(2) Iminoaspartate => Quinolinate. Quinolinate + 2 H2O + Orthophosphate <=> Iminoaspartate + Glycerone phosphate (R04292, EC 2.5.1.72). Catalysed by quinolinate synthase: nadA (QEG98_13785).
(3) Quinolinate => Nicotinate D-ribonucleotide. Nicotinate D-ribonucleotide + Diphosphate + CO2 <=> Quinolinate + 5-Phospho-alpha-D-ribose 1-diphosphate (R03348, EC 2.4.2.19). Catalysed by nicotinate-nucleotide pyrophosphorylase (carboxylating): nadC (QEG98_24010).
(4) Nicotinate D-ribonucleotide => Deamino-NAD+. Reaction R03005. No gene is listed for this step.
(5) Deamino-NAD+ => NAD+. ATP + Deamino-NAD+ + L-Glutamine + H2O <=> AMP + Diphosphate + NAD+ + L-Glutamate (R00257, EC 6.3.5.1). Catalysed by NAD+ synthase (glutamine-hydrolysing): nadE (QEG98_38270), QEG98_38275.

## Heme biosynthesis, plants and bacteria, glutamate => heme (module M00121, partly present)
(1) L-Glutamate => L-Glutamyl-tRNA(Glu). tRNA(Glu) + L-Glutamate + ATP <=> L-Glutamyl-tRNA(Glu) + Diphosphate + AMP (R05578, EC 6.1.1.17). Catalysed by glutamyl-tRNA synthetase: gluQRS (QEG98_07100), gltX (QEG98_14195).
(2) L-Glutamyl-tRNA(Glu) => (S)-4-Amino-5-oxopentanoate. Reaction R04109. No gene is listed for this step.
(3) (S)-4-Amino-5-oxopentanoate => 5-Aminolevulinate. 5-Aminolevulinate <=> (S)-4-Amino-5-oxopentanoate (R02272, EC 5.4.3.8). Catalysed by glutamate-1-semialdehyde 2,1-aminomutase: hemL (QEG98_02430).
(4) 5-Aminolevulinate => Porphobilinogen. 2 5-Aminolevulinate <=> Porphobilinogen + 2 H2O (R00036, EC 4.2.1.24). Catalysed by porphobilinogen synthase: hemB (QEG98_21965).
(5) Porphobilinogen => Hydroxymethylbilane. Reaction R00084. No gene is listed for this step.
(6) Hydroxymethylbilane => Uroporphyrinogen III. Reaction R03165. No gene is listed for this step.
(7) Uroporphyrinogen III => Coproporphyrinogen III. Uroporphyrinogen III <=> Coproporphyrinogen III + 4 CO2 (R03197, EC 4.1.1.37). Catalysed by uroporphyrinogen decarboxylase: hemE (QEG98_29555).
(8) Coproporphyrinogen III => Protoporphyrinogen IX. Coproporphyrinogen III + Oxygen <=> Protoporphyrinogen IX + 2 CO2 + 2 H2O (R03220, EC 1.3.3.3). Catalysed by coproporphyrinogen III oxidase: hemF (QEG98_37745). Alternatively: Coproporphyrinogen III + 2 S-Adenosyl-L-methionine <=> Protoporphyrinogen IX + 2 CO2 + 2 L-Methionine + 2 5'-Deoxyadenosine (R06895, EC 1.3.98.3). Catalysed by oxygen-independent coproporphyrinogen III oxidase: QEG98_15405, hemN (QEG98_30365).
(9) Protoporphyrinogen IX => Protoporphyrin. Reaction R03222 or R09489 or R12605. No gene is listed for this step.
(10) Protoporphyrin => Heme. Reaction R00310. No gene is listed for this step.

## Pimeloyl-ACP biosynthesis, BioC-BioH pathway, malonyl-ACP => pimeloyl-ACP (module M00572, partly present)
(1) Malonyl-[acyl-carrier protein] => Malonyl-[acp] methyl ester. Reaction R09543. No gene is listed for this step.
(2) Malonyl-[acp] methyl ester => 3-Ketoglutaryl-[acp] methyl ester. Malonyl-[acp] methyl ester + Malonyl-[acyl-carrier protein] <=> 3-Ketoglutaryl-[acp] methyl ester + CO2 + Acyl-carrier protein (R10115, EC 2.3.1.179, 2.3.1.41). Catalysed by 3-oxoacyl-[acyl-carrier-protein] synthase I: QEG98_00240, QEG98_01470, QEG98_11235, QEG98_36750, QEG98_38835, QEG98_40575; 3-oxoacyl-[acyl-carrier-protein] synthase II: fabF (QEG98_25745), QEG98_32240, QEG98_35700, QEG98_35705, QEG98_35725, QEG98_35730.
(3) 3-Ketoglutaryl-[acp] methyl ester => 3-Hydroxyglutaryl-[acp] methyl ester. 3-Ketoglutaryl-[acp] methyl ester + NADPH + H+ <=> 3-Hydroxyglutaryl-[acp] methyl ester + NADP+ (R10116, EC 1.1.1.100). Catalysed by 3-oxoacyl-[acyl-carrier protein] reductase: QEG98_01265, QEG98_05275, QEG98_23430, fabG (QEG98_25755), QEG98_28760, QEG98_35715, QEG98_35720.
(4) 3-Hydroxyglutaryl-[acp] methyl ester => Enoylglutaryl-[acp] methyl ester. 3-Hydroxyglutaryl-[acp] methyl ester <=> Enoylglutaryl-[acp] methyl ester + H2O (R10117, EC 4.2.1.59). Catalysed by 3-hydroxyacyl-[acyl-carrier-protein] dehydratase: fabZ (QEG98_25510), fabZ (QEG98_35690), QEG98_35710.
(5) Enoylglutaryl-[acp] methyl ester => Glutaryl-[acp] methyl ester. Reaction R10118. No gene is listed for this step.
(6) Glutaryl-[acp] methyl ester => 3-Ketopimeloyl-[acp] methyl ester. Glutaryl-[acp] methyl ester + Malonyl-[acyl-carrier protein] <=> 3-Ketopimeloyl-[acp] methyl ester + CO2 + Acyl-carrier protein (R10119, EC 2.3.1.179, 2.3.1.41). Catalysed by 3-oxoacyl-[acyl-carrier-protein] synthase I: QEG98_00240, QEG98_01470, QEG98_11235, QEG98_36750, QEG98_38835, QEG98_40575; 3-oxoacyl-[acyl-carrier-protein] synthase II: fabF, QEG98_32240, QEG98_35700, QEG98_35705, QEG98_35725, QEG98_35730.
(7) 3-Ketopimeloyl-[acp] methyl ester => 3-Hydroxypimeloyl-[acp] methyl ester. 3-Ketopimeloyl-[acp] methyl ester + NADPH + H+ <=> 3-Hydroxypimeloyl-[acp] methyl ester + NADP+ (R10120, EC 1.1.1.100). Catalysed by 3-oxoacyl-[acyl-carrier protein] reductase: QEG98_01265, QEG98_05275, QEG98_23430, fabG, QEG98_28760, QEG98_35715, QEG98_35720.
(8) 3-Hydroxypimeloyl-[acp] methyl ester => Enoylpimeloyl-[acp] methyl ester. 3-Hydroxypimeloyl-[acp] methyl ester <=> Enoylpimeloyl-[acp] methyl ester + H2O (R10121, EC 4.2.1.59). Catalysed by 3-hydroxyacyl-[acyl-carrier-protein] dehydratase: fabZ, QEG98_35710.
(9) Enoylpimeloyl-[acp] methyl ester => Pimeloyl-[acyl-carrier protein] methyl ester. Reaction R10122. No gene is listed for this step.
(10) Pimeloyl-[acyl-carrier protein] methyl ester => Pimeloyl-[acyl-carrier protein]. Reaction R09725. No gene is listed for this step.

## Thiamine biosynthesis, prokaryotes, AIR (+ DXP/glycine) => TMP/TPP (module M00895, partly present)
(1) Sulfur-carrier protein => Adenylyl-[sulfur-carrier protein]. Reaction R07459. No gene is listed for this step.
(2) Adenylyl-[sulfur-carrier protein] => Thiocarboxy-[sulfur-carrier protein]. Reaction R07461. No gene is listed for this step.
(3) New starting compound: Glycine => Iminoglycine. Glycine + Oxygen <=> Iminoglycine + Hydrogen peroxide (R07463, EC 1.4.3.19). Catalysed by glycine oxidase: thiO (QEG98_22590), QEG98_29935.
(4) 1-Deoxy-D-xylulose 5-phosphate + Iminoglycine + Thiocarboxy-[sulfur-carrier protein] => 2-[(2R,5Z)-2-Carboxy-4-methylthiazol-5(2H)-ylidene]ethyl phosphate. 1-Deoxy-D-xylulose 5-phosphate + Iminoglycine + Thiocarboxy-[sulfur-carrier protein] <=> 2-[(2R,5Z)-2-Carboxy-4-methylthiazol-5(2H)-ylidene]ethyl phosphate + Sulfur-carrier protein + 2 H2O (R10247, EC 2.8.1.10). Catalysed by thiazole synthase: QEG98_17535.
(5) 2-[(2R,5Z)-2-Carboxy-4-methylthiazol-5(2H)-ylidene]ethyl phosphate => 2-(2-Carboxy-4-methylthiazol-5-yl)ethyl phosphate. Reaction R09977. No gene is listed for this step.
(6) New starting compound: Aminoimidazole ribotide => 4-Amino-2-methyl-5-(phosphooxymethyl)pyrimidine. Aminoimidazole ribotide + S-Adenosyl-L-methionine <=> 4-Amino-2-methyl-5-(phosphooxymethyl)pyrimidine + 5'-Deoxyadenosine + L-Methionine + Formate + CO (R03472, EC 4.1.99.17). Catalysed by phosphomethylpyrimidine synthase: thiC (QEG98_22610), QEG98_34280.
(7) 4-Amino-2-methyl-5-(phosphooxymethyl)pyrimidine => 4-Amino-5-hydroxymethyl-2-methylpyrimidine diphosphate. ATP + 4-Amino-2-methyl-5-(phosphooxymethyl)pyrimidine <=> ADP + 4-Amino-5-hydroxymethyl-2-methylpyrimidine diphosphate (R04509, EC 2.7.4.7). Catalysed by hydroxymethylpyrimidine/phosphomethylpyrimidine kinase: QEG98_27590.
(8) 4-Amino-5-hydroxymethyl-2-methylpyrimidine diphosphate + 2-(2-Carboxy-4-methylthiazol-5-yl)ethyl phosphate => Thiamin monophosphate. 4-Amino-5-hydroxymethyl-2-methylpyrimidine diphosphate + 2-(2-Carboxy-4-methylthiazol-5-yl)ethyl phosphate <=> Thiamin monophosphate + Diphosphate + CO2 (R10712, EC 2.5.1.3). Catalysed by thiamine-phosphate pyrophosphorylase: QEG98_17530, thiE (QEG98_27600).
(9) Thiamin monophosphate => Thiamin diphosphate. ATP + Thiamin monophosphate <=> ADP + Thiamin diphosphate (R00617, EC 2.7.4.16). Catalysed by thiamine-monophosphate kinase: thiL (QEG98_37385).

## Menaquinone biosynthesis, chorismate (+ polyprenyl-PP) => menaquinol (module M00116, partly present)
(1) Chorismate <=> Isochorismate (R01717, EC 5.4.4.2). Catalysed by menaquinone-specific isochorismate synthase: QEG98_18910.
(2) Isochorismate => 2-Succinyl-5-enolpyruvyl-6-hydroxy-3-cyclohexene-1-carboxylate. Isochorismate + 2-Oxoglutarate <=> 2-Succinyl-5-enolpyruvyl-6-hydroxy-3-cyclohexene-1-carboxylate + CO2 (R08165, EC 2.2.1.9). Catalysed by 2-succinyl-5-enolpyruvyl-6-hydroxy-3-cyclohexene-1-carboxylate synthase: menD (QEG98_18915).
(3) 2-Succinyl-5-enolpyruvyl-6-hydroxy-3-cyclohexene-1-carboxylate => (1R,6R)-6-Hydroxy-2-succinylcyclohexa-2,4-diene-1-carboxylate. Reaction R08166. No gene is listed for this step.
(4) (1R,6R)-6-Hydroxy-2-succinylcyclohexa-2,4-diene-1-carboxylate => 2-Succinylbenzoate. Reaction R04031. No gene is listed for this step.
(5) 2-Succinylbenzoate => 2-Succinylbenzoyl-CoA. Reaction R04030. No gene is listed for this step.
(6) 2-Succinylbenzoyl-CoA => 1,4-Dihydroxy-2-naphthoyl-CoA. 2-Succinylbenzoyl-CoA <=> 1,4-Dihydroxy-2-naphthoyl-CoA + H2O (R07263, EC 4.1.3.36). Catalysed by naphthoate synthase: QEG98_16890.
(7) 1,4-Dihydroxy-2-naphthoyl-CoA => 1,4-Dihydroxy-2-naphthoate. Reaction R07262. No gene is listed for this step.
(8) 1,4-Dihydroxy-2-naphthoate + all-trans-Polyprenyl diphosphate => Demethylmenaquinol. all-trans-Polyprenyl diphosphate + 1,4-Dihydroxy-2-naphthoate <=> Demethylmenaquinol + Diphosphate + CO2 (R10757, EC 2.5.1.74). Catalysed by 1,4-dihydroxy-2-naphthoate polyprenyltransferase: QEG98_18925.
(9) Demethylmenaquinol => Menaquinol. Demethylmenaquinol + S-Adenosyl-L-methionine <=> Menaquinol + S-Adenosyl-L-homocysteine (R09736, EC 2.1.1.163). Catalysed by demethylmenaquinone methyltransferase / 2-methoxy-6-polyprenyl-1,4-benzoquinol methylase: ubiE (QEG98_18895).

## Pantothenate biosynthesis, valine/L-aspartate => pantothenate (module M00119, partly present)
(1) L-Valine <=> 3-Methyl-2-oxobutanoic acid. L-Valine + 2-Oxoglutarate <=> 3-Methyl-2-oxobutanoic acid + L-Glutamate (R01214, EC 2.6.1.42). Catalysed by branched-chain amino acid aminotransferase: QEG98_15965.
(2) 3-Methyl-2-oxobutanoic acid => 2-Dehydropantoate. 5,10-Methylenetetrahydrofolate + 3-Methyl-2-oxobutanoic acid + H2O <=> Tetrahydrofolate + 2-Dehydropantoate (R01226, EC 2.1.2.11). Catalysed by 3-methyl-2-oxobutanoate hydroxymethyltransferase: panB (QEG98_10995).
(3) 2-Dehydropantoate => (R)-Pantoate. (R)-Pantoate + NADP+ <=> 2-Dehydropantoate + NADPH + H+ (R02472, EC 1.1.1.169). Catalysed by 2-dehydropantoate 2-reductase: QEG98_16715.
(4) New starting compound: L-Aspartate => beta-Alanine. L-Aspartate <=> beta-Alanine + CO2 (R00489, EC 4.1.1.11). Catalysed by aspartate 1-decarboxylase: QEG98_38155.
(5) (R)-Pantoate + beta-Alanine => Pantothenate. Reaction R02473. No gene is listed for this step.

## Pyridoxal phosphate biosynthesis, erythrose-4P => pyridoxal-P (module M00124, partly present)
(1) D-Erythrose 4-phosphate <=> 4-Phospho-D-erythronate. Reaction R01825. No gene is listed for this step.
(2) 4-Phospho-D-erythronate <=> 2-Oxo-3-hydroxy-4-phosphobutanoate. Reaction R04210. No gene is listed for this step.
(3) 2-Oxo-3-hydroxy-4-phosphobutanoate <=> O-Phospho-4-hydroxy-L-threonine. O-Phospho-4-hydroxy-L-threonine + 2-Oxoglutarate <=> 2-Oxo-3-hydroxy-4-phosphobutanoate + L-Glutamate (R05085, EC 2.6.1.52). Catalysed by phosphoserine aminotransferase: serC (QEG98_26850).
(4) O-Phospho-4-hydroxy-L-threonine => 2-Amino-3-oxo-4-phosphonooxybutyrate. O-Phospho-4-hydroxy-L-threonine + NAD+ <=> 2-Amino-3-oxo-4-phosphonooxybutyrate + NADH + H+ (R05681, EC 1.1.1.262). Catalysed by 4-hydroxythreonine-4-phosphate dehydrogenase: pdxA (QEG98_02830).
(5) 2-Amino-3-oxo-4-phosphonooxybutyrate => 3-Amino-2-oxopropyl phosphate. 2-Amino-3-oxo-4-phosphonooxybutyrate <=> 3-Amino-2-oxopropyl phosphate + CO2 (R07406, EC 1.1.1.262). Catalysed by 4-hydroxythreonine-4-phosphate dehydrogenase: pdxA.
(6) 3-Amino-2-oxopropyl phosphate => Pyridoxine phosphate. 3-Amino-2-oxopropyl phosphate + 1-Deoxy-D-xylulose 5-phosphate <=> Pyridoxine phosphate + Orthophosphate + 2 H2O (R05838, EC 2.6.99.2). Catalysed by pyridoxine 5-phosphate synthase: QEG98_23320.
(7) Pyridoxine phosphate => Pyridoxal phosphate. Reaction R00278. No gene is listed for this step.

## Molybdenum cofactor biosynthesis, GTP => molybdenum cofactor (module M00880, partly present)
(1) GTP => (8S)-3',8-Cyclo-7,8-dihydroguanosine 5'-triphosphate. GTP + S-Adenosyl-L-methionine + Reduced acceptor <=> (8S)-3',8-Cyclo-7,8-dihydroguanosine 5'-triphosphate + 5'-Deoxyadenosine + L-Methionine + Acceptor (R09394, EC 4.1.99.22). Catalysed by GTP 3',8-cyclase: moaA (QEG98_22600).
(2) (8S)-3',8-Cyclo-7,8-dihydroguanosine 5'-triphosphate => Precursor Z. (8S)-3',8-Cyclo-7,8-dihydroguanosine 5'-triphosphate + H2O <=> Precursor Z + Diphosphate (R11372, EC 4.6.1.17). Catalysed by cyclic pyranopterin monophosphate synthase: moaC (QEG98_10430).
(3) Precursor Z => Molybdopterin. Precursor Z + 2 Thiocarboxy-[sulfur-carrier protein] <=> Molybdopterin + 2 Sulfur-carrier protein (R09395, EC 2.8.1.12). Catalysed by MoaE-MoaD fusion protein: moaD (QEG98_13580).
(4) Molybdopterin => Adenylated molybdopterin. ATP + Molybdopterin <=> Diphosphate + Adenylated molybdopterin (R09726, EC 2.7.7.75). Catalysed by molybdopterin adenylyltransferase: QEG98_14680.
(5) Adenylated molybdopterin => Molybdoenzyme molybdenum cofactor. Reaction R09735. No gene is listed for this step.

## C1-unit interconversion, prokaryotes (module M00140, partly present)
(1) Tetrahydrofolate => 5,10-Methylenetetrahydrofolate. 5,10-Methylenetetrahydrofolate + Glycine + H2O <=> Tetrahydrofolate + L-Serine (R00945, EC 2.1.2.1). Catalysed by glycine hydroxymethyltransferase: QEG98_24795.
(2) 5,10-Methylenetetrahydrofolate <=> 5,10-Methenyltetrahydrofolate. 5,10-Methylenetetrahydrofolate + NADP+ <=> 5,10-Methenyltetrahydrofolate + NADPH (R01220, EC 1.5.1.5). Catalysed by methylenetetrahydrofolate dehydrogenase (NADP+) / methenyltetrahydrofolate cyclohydrolase: QEG98_11740, folD (QEG98_16240).
(3) 5,10-Methenyltetrahydrofolate <=> 10-Formyltetrahydrofolate. 5,10-Methenyltetrahydrofolate + H2O <=> 10-Formyltetrahydrofolate + H+ (R01655, EC 3.5.4.9). Catalysed by methylenetetrahydrofolate dehydrogenase (NADP+) / methenyltetrahydrofolate cyclohydrolase: QEG98_11740, folD.
(4) 10-Formyltetrahydrofolate => Tetrahydrofolate. Reaction R00943. No gene is listed for this step.

## Biotin biosynthesis, pimeloyl-ACP/CoA => biotin (module M00123, partly present)
(1) Pimeloyl-[acyl-carrier protein] => 8-Amino-7-oxononanoate. Reaction R10124. No gene is listed for this step.
(2) New starting compound: Pimeloyl-CoA => 8-Amino-7-oxononanoate. Reaction R03210. No gene is listed for this step.
(3) 8-Amino-7-oxononanoate => 7,8-Diaminononanoate. S-Adenosyl-L-methionine + 8-Amino-7-oxononanoate <=> S-Adenosyl-4-methylthio-2-oxobutanoate + 7,8-Diaminononanoate (R03231, EC 2.6.1.62). Catalysed by adenosylmethionine---8-amino-7-oxononanoate aminotransferase: bioA (QEG98_01890).
(4) 7,8-Diaminononanoate => Dethiobiotin. ATP + 7,8-Diaminononanoate + CO2 <=> ADP + Orthophosphate + Dethiobiotin (R03182, EC 6.3.3.3). Catalysed by dethiobiotin synthetase: bioD (QEG98_07030).
(5) Dethiobiotin => Biotin. Dethiobiotin + Sulfur donor + 2 S-Adenosyl-L-methionine + 2 e- + 2 H+ <=> Biotin + 2 L-Methionine + 2 5'-Deoxyadenosine (R01078, EC 2.8.1.6). Catalysed by biotin synthase: bioB (QEG98_07020).

## Further reactions
Uroporphyrinogen III => Precorrin 2. 2 S-Adenosyl-L-methionine + Uroporphyrinogen III <=> 2 S-Adenosyl-L-homocysteine + Precorrin 2 (R03194, EC 2.1.1.107). Catalysed by uroporphyrin-III C-methyltransferase: cobA (QEG98_12350).
Precorrin 2 => Sirohydrochlorin. Precorrin 2 + NAD+ <=> Sirohydrochlorin + NADH + H+ (R03947, EC 1.3.1.76). Catalysed by precorrin-2 dehydrogenase: QEG98_12355.
2-Methoxy-6-all-trans-polyprenyl-1,4-benzoquinol => 5-Methoxy-2-methyl-3-(all-trans-polyprenyl)benzene-1,4-diol. S-Adenosyl-L-methionine + 2-Methoxy-6-all-trans-polyprenyl-1,4-benzoquinol <=> S-Adenosyl-L-homocysteine + 5-Methoxy-2-methyl-3-(all-trans-polyprenyl)benzene-1,4-diol (R09737, EC 2.1.1.201). Catalysed by demethylmenaquinone methyltransferase / 2-methoxy-6-polyprenyl-1,4-benzoquinol methylase: ubiE.
L-Tryptophan => L-Formylkynurenine. L-Tryptophan + Oxygen <=> L-Formylkynurenine (R00678, EC 1.13.11.11). Catalysed by tryptophan 2,3-dioxygenase: QEG98_04220, QEG98_41390.
3-Hydroxyanthranilate => 2-Amino-3-carboxymuconate semialdehyde. 3-Hydroxyanthranilate + Oxygen <=> 2-Amino-3-carboxymuconate semialdehyde (R02665, EC 1.13.11.6). Catalysed by 3-hydroxyanthranilate 3,4-dioxygenase: nbaC (QEG98_05295).
D-Fructose 6-phosphate => D-Mannose 6-phosphate. D-Mannose 6-phosphate <=> D-Fructose 6-phosphate (R00772, EC 5.3.1.8). Catalysed by mannose-6-phosphate isomerase: QEG98_18780.
D-Mannose 1-phosphate => GDP-mannose. GTP + D-Mannose 1-phosphate <=> Diphosphate + GDP-mannose (R00885, EC 2.7.7.13). Catalysed by mannose-1-phosphate guanylyltransferase: QEG98_10945.
Dihydropteroate => Dihydrofolate. ATP + Dihydropteroate + L-Glutamate <=> ADP + Orthophosphate + Dihydrofolate (R02237, EC 6.3.2.12, 6.3.2.17). Catalysed by dihydrofolate synthase / folylpolyglutamate synthase: QEG98_14355.
Dihydrofolate <=> Tetrahydrofolate. Tetrahydrofolate + NAD+ <=> Dihydrofolate + NADH + H+ (R00936, EC 1.5.1.3). Catalysed by dihydrofolate reductase: QEG98_32665.
Dihydrofolate <=> Tetrahydrofolate. Tetrahydrofolate + NADP+ <=> Dihydrofolate + NADPH + H+ (R00939, EC 1.5.1.3). Catalysed by dihydrofolate reductase: QEG98_32665.
D-Glucose 1-phosphate => UDP-glucose. UTP + D-Glucose 1-phosphate <=> Diphosphate + UDP-glucose (R00289, EC 2.7.7.9). Catalysed by UTP--glucose-1-phosphate uridylyltransferase: galU (QEG98_07945).
UDP-glucose => UDP-glucuronate. UDP-glucose + H2O + 2 NAD+ <=> UDP-glucuronate + 2 NADH + 2 H+ (R00286, EC 1.1.1.22). Catalysed by UDPglucose 6-dehydrogenase: QEG98_06045, QEG98_09310.
D-4'-Phosphopantothenate => (R)-4'-Phosphopantothenoyl-L-cysteine. CTP + D-4'-Phosphopantothenate + L-Cysteine <=> CMP + Diphosphate + (R)-4'-Phosphopantothenoyl-L-cysteine (R04231, EC 6.3.2.5). Catalysed by phosphopantothenoylcysteine decarboxylase / phosphopantothenate---cysteine ligase: coaBC (QEG98_23570).
(R)-4'-Phosphopantothenoyl-L-cysteine => Pantetheine 4'-phosphate. (R)-4'-Phosphopantothenoyl-L-cysteine <=> Pantetheine 4'-phosphate + CO2 (R03269, EC 4.1.1.36). Catalysed by phosphopantothenoylcysteine decarboxylase / phosphopantothenate---cysteine ligase: coaBC.
Pantetheine 4'-phosphate => Dephospho-CoA. ATP + Pantetheine 4'-phosphate <=> Diphosphate + Dephospho-CoA (R03035, EC 2.7.7.3). Catalysed by pantetheine-phosphate adenylyltransferase: coaD (QEG98_18140), coaD (QEG98_29470).
Pantothenate => D-4'-Phosphopantothenate. ATP + Pantothenate <=> ADP + D-4'-Phosphopantothenate (R03018, EC 2.7.1.33). Catalysed by type I pantothenate kinase: coaA (QEG98_12265); type III pantothenate kinase: QEG98_22160.
3-Aminopropanal => beta-Alanine. 3-Aminopropanal + NAD+ + H2O <=> beta-Alanine + NADH + H+ (R00904, EC 1.2.1.3). Catalysed by aldehyde dehydrogenase (NAD+): QEG98_03660, QEG98_03665, QEG98_39125.
8-Amino-7-(carboxyamino)nonanoate => Dethiobiotin. 8-Amino-7-(carboxyamino)nonanoate + ATP <=> Dethiobiotin + ADP + Orthophosphate (R12934, EC 6.3.3.3). Catalysed by dethiobiotin synthetase: bioD.
gamma-L-Glutamyl-L-cysteine => Glutathione. ATP + gamma-L-Glutamyl-L-cysteine + Glycine <=> ADP + Orthophosphate + Glutathione (R00497, EC 6.3.2.3). Catalysed by glutathione synthase: gshB (QEG98_00085).
7,8-Dihydroneopterin 3'-triphosphate => 7,8-Dihydroneopterin. 7,8-Dihydroneopterin 3'-triphosphate + 3 H2O <=> 7,8-Dihydroneopterin + 3 Orthophosphate (R04620, EC 3.1.3.1). Catalysed by alkaline phosphatase D: QEG98_07715.
Chorismate => 4-Amino-4-deoxychorismate. Chorismate + L-Glutamine <=> 4-Amino-4-deoxychorismate + L-Glutamate (R01716, EC 2.6.1.85). Catalysed by para-aminobenzoate synthetase component II: QEG98_08930.
4-Amino-4-deoxychorismate => 4-Aminobenzoate. 4-Amino-4-deoxychorismate <=> 4-Aminobenzoate + Pyruvate (R05553, EC 4.1.3.38). Catalysed by 4-amino-4-deoxychorismate lyase: QEG98_08925.
Heme O => Heme A. Heme O + H2O + 2 Acceptor <=> Heme A + 2 Reduced acceptor (R07412, EC 1.17.99.9). Catalysed by heme a synthase: QEG98_03505.
GTP => 7,8-Dihydroneopterin 3'-triphosphate. GTP + H2O <=> 7,8-Dihydroneopterin 3'-triphosphate + Formate (R00424, EC 3.5.4.16). Catalysed by GTP cyclohydrolase IA: folE (QEG98_15780).
7,8-Dihydroneopterin 3'-triphosphate => 6-Pyruvoyltetrahydropterin. 7,8-Dihydroneopterin 3'-triphosphate <=> 6-Pyruvoyltetrahydropterin + Triphosphate (R04286, EC 4.2.3.12). Catalysed by 6-pyruvoyltetrahydropterin/6-carboxytetrahydropterin synthase: queD (QEG98_38390).
4-Methyl-5-(2-phosphooxyethyl)thiazole + 4-Amino-5-hydroxymethyl-2-methylpyrimidine diphosphate => Thiamin monophosphate. 4-Amino-5-hydroxymethyl-2-methylpyrimidine diphosphate + 4-Methyl-5-(2-phosphooxyethyl)thiazole <=> Diphosphate + Thiamin monophosphate (R03223, EC 2.5.1.3). Catalysed by thiamine-phosphate pyrophosphorylase: QEG98_17530, thiE.
NAD+ => NADP+. ATP + NAD+ <=> ADP + NADP+ (R00104, EC 2.7.1.23). Catalysed by NAD+ kinase: QEG98_29500.
Dihydrofolate <=> Folate. Dihydrofolate + NAD+ <=> Folate + NADH + H+ (R02235, EC 1.5.1.3). Catalysed by dihydrofolate reductase: QEG98_32665.
Folate => Tetrahydrofolate. Tetrahydrofolate + 2 NAD+ <=> Folate + 2 NADH + 2 H+ (R00937, EC 1.5.1.3). Catalysed by dihydrofolate reductase: QEG98_32665.
Tetrahydrofolate <=> THF-L-glutamate. ATP + Tetrahydrofolate + L-Glutamate <=> ADP + Orthophosphate + THF-L-glutamate (R00942, EC 6.3.2.17). Catalysed by dihydrofolate synthase / folylpolyglutamate synthase: QEG98_14355.
Folate => Tetrahydrofolate. Tetrahydrofolate + 2 NADP+ <=> Folate + 2 NADPH + 2 H+ (R00940, EC 1.5.1.3). Catalysed by dihydrofolate reductase: QEG98_32665.
Dihydrofolate <=> Folate. Dihydrofolate + NADP+ <=> Folate + NADPH + H+ (R02236, EC 1.5.1.3). Catalysed by dihydrofolate reductase: QEG98_32665.
4-Amino-5-hydroxymethyl-2-methylpyrimidine => 4-Amino-2-methyl-5-(phosphooxymethyl)pyrimidine. ATP + 4-Amino-5-hydroxymethyl-2-methylpyrimidine <=> ADP + 4-Amino-2-methyl-5-(phosphooxymethyl)pyrimidine (R03471, EC 2.7.1.49). Catalysed by hydroxymethylpyrimidine/phosphomethylpyrimidine kinase: QEG98_27590.
Enzyme N6-(dihydrolipoyl)lysine <=> Enzyme N6-(lipoyl)lysine. Enzyme N6-(dihydrolipoyl)lysine + NAD+ <=> Enzyme N6-(lipoyl)lysine + NADH + H+ (R07618, EC 1.8.1.4). Catalysed by dihydrolipoyl dehydrogenase: lpdA (QEG98_22530).
L-Methionine => S-Adenosyl-L-methionine. Orthophosphate + Diphosphate + S-Adenosyl-L-methionine <=> ATP + L-Methionine + H2O (R00177, EC 2.5.1.6). Catalysed by S-adenosylmethionine synthetase: metK (QEG98_36370).
Nicotinate => Nicotinate D-ribonucleotide. Nicotinate D-ribonucleotide + Diphosphate + ADP + Orthophosphate <=> Nicotinate + 5-Phospho-alpha-D-ribose 1-diphosphate + ATP + H2O + H+ (R01724, EC 6.3.4.21). Catalysed by nicotinate phosphoribosyltransferase: QEG98_30590, QEG98_40115.
Biopterin => Tetrahydrobiopterin. Tetrahydrobiopterin + 2 NADP+ <=> Biopterin + 2 NADPH + 2 H+ (R01812, EC 1.5.1.33). Catalysed by pteridine reductase: QEG98_38430.
3-(4-Hydroxyphenyl)pyruvate => Homogentisate. 3-(4-Hydroxyphenyl)pyruvate + Oxygen <=> Homogentisate + CO2 (R02521, EC 1.13.11.27). Catalysed by 4-hydroxyphenylpyruvate dioxygenase: hppD (QEG98_14845), hppD (QEG98_21685).
L-Cysteine => [Enzyme]-S-sulfanylcysteine. [Enzyme]-cysteine + L-Cysteine <=> [Enzyme]-S-sulfanylcysteine + L-Alanine (R07460, EC 2.8.1.7). Catalysed by cysteine desulfurase: QEG98_15940, QEG98_27165.
Biopterin => 7,8-Dihydrobiopterin. 7,8-Dihydrobiopterin + NADP+ <=> Biopterin + NADPH + H+ (R12644, EC 1.5.1.33). Catalysed by pteridine reductase: QEG98_38430.
7,8-Dihydrobiopterin => Tetrahydrobiopterin. Tetrahydrobiopterin + NADP+ <=> 7,8-Dihydrobiopterin + NADPH + H+ (R11765, EC 1.5.1.3, 1.5.1.33). Catalysed by dihydrofolate reductase: QEG98_32665; pteridine reductase: QEG98_38430.
THF-polyglutamate <=> THF-polyglutamate. ATP + THF-polyglutamate(n) + L-Glutamate <=> ADP + Orthophosphate + THF-polyglutamate(n+1) (R04241, EC 6.3.2.17). Catalysed by dihydrofolate synthase / folylpolyglutamate synthase: QEG98_14355.

## Other genes on the map
folK (QEG98_32565): 2-amino-4-hydroxy-6-hydroxymethyldihydropteridine diphosphokinase [K00950; EC 2.7.6.3]

## Modules complete in this genome
Adenine ribonucleotide biosynthesis, IMP => ADP,ATP (M00049)
Pyrimidine ribonucleotide biosynthesis, UMP => UDP/UTP,CDP/CTP (M00052)
Lipoic acid biosynthesis, plants and bacteria, octanoyl-ACP => dihydrolipoyl-E2/H (M00881)
